seed:Methylglyoxal Metabolism in Escherichia coli K-12
Subsystem of Escherichia coli str. K-12 substr. MG1655 (brsynth/rpExtractSink), a genome-scale metabolic model of Escherichia coli K-12. It holds 4 reactions and 4 genes.
The model file names no subsystems; reactions are grouped by the subsystem or pathway that their identifiers have in BiGG, VMH, KEGG or MetaCyc, so a group may be only a fragment of its pathway.

reaction | equation | compartment | EC | gene rule | PMID
R9B1FDC10 | dihydroxyacetone phosphate => 2-oxopropanal + phosphate | cytoplasm | 4.2.3.3 | MGSA_ECOLI | -
RF191F672 | 2-oxopropanal + glutathione => (R)-S-lactoylglutathione | cytoplasm | 4.4.1.5 | LGUL_ECOLI | -
R52301C37 | (R)-S-lactoylglutathione + H2O => H(+) + (R)-lactate + glutathione | cytoplasm | 3.1.2.6 | GLO2_ECOLI | -
RFF94E201 | H2O + (S)-lactaldehyde + NAD(+) => 2 H(+) + NADH + (S)-lactate | cytoplasm | 1.2.1.22 | ALDA_ECOLI | -

Genes: GLO2_ECOLI, MGSA_ECOLI, LGUL_ECOLI, ALDA_ECOLI